Gut microbiome atlas model msp_0881: genome-scale metabolic model of Haemophilus parainfluenzae (metagenomic species pangenome msp_0881)
An automatically built model of a metagenomic species pangenome from the Human Gut Microbiome Atlas. It has no gene rules.

The model has 1748 reactions, 1619 metabolites and 0 genes. Metabolites by compartment: cytosol 1467, boundary 146, extracellular 5, extracellularC 1.
The model file names no subsystems; reactions are grouped by the subsystem or pathway that their identifiers have in BiGG, VMH, KEGG or MetaCyc, so a group may be only a fragment of its pathway.

Subsystems (reactions, genes):
- Reactions with no subsystem: 547, 0
- Transport: 160, 0
- Exchange and demand reactions: 136, 0
- Purine metabolism: 72, 0
- Pyrimidine metabolism: 53, 0
- Fatty acid biosynthesis: 41, 0
- Arginine and proline metabolism: 26, 0
- Porphyrin and chlorophyll metabolism: 25, 0
- Cysteine and methionine metabolism: 25, 0
- Glycine, serine and threonine metabolism: 24, 0
- Glycolysis / Gluconeogenesis: 23, 0
- Amino sugar and nucleotide sugar metabolism: 21, 0
- Galactose metabolism: 21, 0
- Nicotinate and nicotinamide metabolism: 18, 0
- Phenylalanine, tyrosine and tryptophan biosynthesis: 18, 0
- Lipopolysaccharide biosynthesis: 18, 0
- Aminoacyl-tRNA biosynthesis: 18, 0
- Starch and sucrose metabolism: 16, 0
- Alanine, aspartate and glutamate metabolism: 16, 0
- Glutathione metabolism: 16, 0
- Folate biosynthesis: 15, 0
- Ubiquinone and other terpenoid-quinone biosynthesis: 15, 0
- Pentose phosphate pathway: 15, 0
- Terpenoid backbone biosynthesis: 15, 0
- Pantothenate and CoA biosynthesis: 14, 0
- Pyruvate metabolism: 14, 0
- One carbon pool by folate: 14, 0
- Glycerolipid metabolism: 13, 0
- Valine, leucine and isoleucine biosynthesis: 13, 0
- Lysine biosynthesis: 12, 0
- Thiamine metabolism: 12, 0
- Riboflavin metabolism: 10, 0
- Vitamin B6 metabolism: 10, 0
- Glycerophospholipid metabolism: 10, 0
- Propanoate metabolism: 10, 0
- Drug metabolism - other enzymes: 10, 0
- Citrate cycle (TCA cycle): 9, 0
- Tryptophan metabolism: 9, 0
- Fatty Acid Degradation: 9, 0
- Nitrogen metabolism: 8, 0
- Fructose and mannose metabolism: 8, 0
- Peptidoglycan biosynthesis: 8, 0
- Glyoxylate and dicarboxylate metabolism: 7, 0
- Valine, leucine and isoleucine degradation: 7, 0
- Butanoate metabolism: 7, 0
- Steroid hormone biosynthesis: 7, 0
- Selenocompound metabolism: 7, 0
- Benzoate degradation: 6, 0
- Streptomycin biosynthesis: 6, 0
- Inositol phosphate metabolism: 6, 0
- Pentose and glucuronate interconversions: 5, 0
- Cyanoamino acid metabolism: 5, 0
- Methane metabolism: 5, 0
- Histidine metabolism: 5, 0
- Chloroalkane and chloroalkene degradation: 5, 0
- Sulfur metabolism: 4, 0
- Primary bile acid biosynthesis: 4, 0
- Taurine and hypotaurine metabolism: 3, 0
- D-Glutamine and D-glutamate metabolism: 3, 0
- Carbon fixation in photosynthetic organisms: 3, 0
- beta-Alanine metabolism: 3, 0
- Biotin metabolism: 3, 0
- Retinol metabolism: 3, 0
- Ascorbate and aldarate metabolism: 3, 0
- Sphingolipid metabolism: 3, 0
- alpha-Linolenic acid metabolism: 3, 0
- Nitrotoluene degradation: 3, 0
- Drug metabolism - cytochrome P450: 3, 0
- Phenylalanine metabolism: 2, 0
- D-Alanine metabolism: 2, 0
- Tyrosine metabolism: 2, 0
- Lysine degradation: 2, 0
- Xylene degradation: 2, 0
- Chlorocyclohexane and chlorobenzene degradation: 2, 0
- Butirosin and neomycin biosynthesis: 2, 0
- Limonene and pinene degradation: 2, 0
- Naphthalene degradation: 2, 0
- Metabolism of xenobiotics by cytochrome P450: 2, 0
- adenosylcobalamin biosynthesis II (aerobic): 2, 0
- tetrahydropteridine recycling: 2, 0
- Lipoic acid metabolism: 2, 0
- (aminomethyl)phosphonate degradation: 1, 0
- pyruvate fermentation to acetate and lactate I: 1, 0
- superoxide radicals degradation: 1, 0
- glucose and glucose-1-phosphate degradation: 1, 0
- Carbon fixation pathways in prokaryotes: 1, 0
- superpathway of chorismate metabolism: 1, 0
- S-methyl-5-thio-alpha-D-ribose 1-phosphate degradation II: 1, 0
- pentose phosphate pathway (oxidative branch) I: 1, 0
- sorbitol biosynthesis II: 1, 0
- beta-alanine biosynthesis II: 1, 0
- glycerol degradation V: 1, 0
- choline-O-sulfate degradation: 1, 0
- Synthesis and degradation of ketone bodies: 1, 0
- Aminobenzoate degradation: 1, 0
- superpathway of (Kdo)2-lipid A biosynthesis: 1, 0
- sedoheptulose bisphosphate bypass: 1, 0
- L-lysine biosynthesis I: 1, 0
- C5-Branched dibasic acid metabolism: 1, 0
- phenylmercury acetate degradation: 1, 0
- L-cysteine degradation III: 1, 0
- superpathway of seleno-compound metabolism: 1, 0
- arachidonate metabolites biosynthesis: 1, 0
- 4-hydroxymandelate degradation: 1, 0
- D-Arginine and D-ornithine metabolism: 1, 0
- lactose degradation II: 1, 0
- Phenylpropanoid biosynthesis: 1, 0
- Polycyclic aromatic hydrocarbon degradation: 1, 0
- Styrene degradation: 1, 0
- Caprolactam degradation: 1, 0
- Biosynthesis of ansamycins: 1, 0
- Biosynthesis of vancomycin group antibiotics: 1, 0
- oxalate degradation II: 1, 0
- long-chain fatty acid activation: 1, 0
- N-Glycan biosynthesis: 1, 0
- S-adenosyl-L-methionine cycle I: 1, 0
- Ether lipid metabolism: 1, 0
- Glycosphingolipid biosynthesis - ganglio series: 1, 0
- UREA CYCLE: 1, 0
- vancomycin resistance I: 1, 0
- Biosynthesis of unsaturated fatty acids: 1, 0
- heptadecane biosynthesis: 1, 0
- 9-decynoate biosynthesis: 1, 0
- enterobacterial common antigen biosynthesis: 1, 0
- superpathway of cytosolic glycolysis (plants), pyruvate dehydrogenase and TCA cycle: 1, 0
- superpathway of fatty acid biosynthesis II (plant): 1, 0
- palmitate biosynthesis I (animals and fungi): 1, 0
- superpathway of branched chain amino acid biosynthesis: 1, 0
- superpathway of methylglyoxal degradation: 1, 0
- spermine and spermidine degradation I: 1, 0
- superpathway of phospholipid biosynthesis I (bacteria): 1, 0
- Arachidonic acid metabolism: 1, 0
- 1,5-anhydrofructose degradation: 1, 0
- sulfide oxidation III (persulfide dioxygenase): 1, 0
- ketogluconate metabolism: 1, 0
- ATP biosynthesis: 1, 0
- L-leucine degradation I: 1, 0

Biomass reaction Biomass_Bacteria: 54.613 H2O + 59.98 ATP + 0.001787 NAD + 4.5e-05 NADH + 0.000335 NADPH + 0.000112 NADP + 0.000168 CoA + 0.01128 NH3 + 0.000223 FAD + 0.000223 Pyridoxal phosphate + 0.000223 S-Adenosyl-L-methionine + 0.000279 Acetyl-CoA + 0.2557 L-Glutamate + 0.000223 Heme + 0.003008 Mn2+ + 0.5953 Glycine + 0.003008 Zn2+ + 0.4991 L-Alanine + 0.2091 GTP + 0.3334 L-Lysine + 0.2342 L-Aspartate + 0.000223 GSH + 0.00376 Sulfate + 0.2874 L-Arginine + 0.1298 CTP + 0.2557 L-Glutamine + 0.2097 L-Serine + 0.000223 TPP + 0.003008 Cu2+ + 0.1493 L-Methionine + 0.1401 UTP + 0.004512 Ca2+ + 0.05523 L-Tryptophan + 0.18 L-Phenylalanine + 0.134 L-Tyrosine + 3.1e-05 Malonyl-CoA + 9.8e-05 Succinyl-CoA + 0.08899 L-Cysteine + 0.000223 Tetrahydrofolate + 0.004512 Cl- + 0.4378 L-Leucine + 0.02481 dATP + 0.03327 Putrescine + 0.0921 L-Histidine + 0.000223 5-10-Methylenetetrahydrofolate + 0.2148 L-Proline + 0.2342 L-Asparagine + 0.003008 Co2+ + 0.4119 L-Valine + 0.2465 L-Threonine + 0.000223 10-Formyltetrahydrofolate + 0.000223 Chorismate + 0.000223 Riboflavin + 0.02561 dGTP + 0.007519 Mg + 0.006744 Spermidine + 0.2823 L-Isoleucine + 0.000223 5-Methyltetrahydrofolate + 0.02561 dCTP + 0.02481 TTP + 0.000223 Siroheme + 5.5e-05 Bactoprenyl diphosphate + 0.006767 Fe2+ + 0.006767 fe3 + 0.001345 two linked disacharide tripeptide murein units (uncrosslinked, middle of chain) + 0.000605 two disacharide linked murein units, tripeptide crosslinked tetrapeptide (A2pm->D-ala) (middle of chain) + 0.005381 two linked disacharide tetrapeptide murein units (uncrosslinked, middle of chain) + 0.005448 two disacharide linked murein units, tetrapeptide corsslinked tetrapeptide (A2pm->D-ala) (middle of chain) + 0.000673 three disacharide linked murein units (tetrapeptide crosslinked tetrapeptide (A2pm->D-ala) & tetrapeptide corsslinked tetrapeptide (A2pm->D-ala)) (middle of chain) => 59.81 ADP + 58.8062 Phosphate + 0.7498 PPi + 59.81 H+ + Biomass